SRR9220588.asm1 (Gibbons-Lab/2021_microbiome_course_data): Transport, ABC system
Organism: an organism or community that the file does not name
23 reactions and 28 genes.
The model file names no subsystems; reactions are grouped by the subsystem or pathway that their identifiers have in BiGG, VMH, KEGG or MetaCyc, so a group may be only a fragment of its pathway.

- 4-Aminobutanoate [periplasm] + ATP [cytosol] + H2O [cytosol] => 4-Aminobutanoate [cytosol] + ADP [cytosol] + H+ [cytosol] + Phosphate [cytosol]. GABA transport via ABC system  periplasm, encoded by k141_197_19 and k141_275_111 and k141_5_32.
- L-alanine-L-glutamate [periplasm] + ATP [cytosol] + H2O [cytosol] => L-alanine-L-glutamate [cytosol] + ADP [cytosol] + H+ [cytosol] + Phosphate [cytosol]. L Alaninylglutamate  LalaLglu  transport via ABC system  periplasm, encoded by k141_221_10 and k141_221_12 and k141_221_7 and k141_221_8 and k141_221_9.
- L alaninylhistidine [periplasm] + ATP [cytosol] + H2O [cytosol] => ADP [cytosol] + L alaninylhistidine [cytosol] + H+ [cytosol] + Phosphate [cytosol]. L Alaninylhistidine  Ala His  transport via ABC system  periplasm, encoded by k141_221_10 and k141_221_12 and k141_221_7 and k141_221_8 and k141_221_9.
- L alaninylleucine [periplasm] + ATP [cytosol] + H2O [cytosol] => ADP [cytosol] + L alaninylleucine [cytosol] + H+ [cytosol] + Phosphate [cytosol]. L Alaninylleucine  Ala Leu  transport via ABC system  periplasm, encoded by k141_221_10 and k141_221_12 and k141_221_7 and k141_221_8 and k141_221_9.
- L alaninylthreonine [periplasm] + ATP [cytosol] + H2O [cytosol] => ADP [cytosol] + L alaninylthreonine [cytosol] + H+ [cytosol] + Phosphate [cytosol]. L Alaninylthreonine  Ala thr  transport via ABC system  periplasm, encoded by k141_221_10 and k141_221_12 and k141_221_7 and k141_221_8 and k141_221_9.
- L alaninyltryptophan [periplasm] + ATP [cytosol] + H2O [cytosol] => ADP [cytosol] + L alaninyltryptophan [cytosol] + H+ [cytosol] + Phosphate [cytosol]. L Alaninyltryptophan  Ala Trp  transport via ABC system  periplasm, encoded by k141_221_10 and k141_221_12 and k141_221_7 and k141_221_8 and k141_221_9.
- ATP [cytosol] + L-Carnosine [periplasm] + H2O [cytosol] => ADP [cytosol] + L-Carnosine [cytosol] + H+ [cytosol] + Phosphate [cytosol]. Carnosine transport via ABC system  periplasm, encoded by k141_221_10 and k141_221_12 and k141_221_7 and k141_221_8 and k141_221_9.
- ATP [cytosol] + H2O [cytosol] + D-Ornithine [periplasm] => ADP [cytosol] + H+ [cytosol] + D-Ornithine [cytosol] + Phosphate [cytosol]. D Ornithine transport via ABC system  periplasm, encoded by k141_275_116 and k141_275_118 and k141_77_53 and k141_77_54.
- ATP [cytosol] + H2O [cytosol] + D Valine [periplasm] => ADP [cytosol] + H+ [cytosol] + Phosphate [cytosol] + D Valine [cytosol]. D valine transport via ABC system  periplasm, encoded by k141_156_113 and k141_156_114 and k141_156_115 and k141_156_116 and k141_156_119.
- ATP [cytosol] + L glycinylglutamine [periplasm] + H2O [cytosol] => ADP [cytosol] + L glycinylglutamine [cytosol] + H+ [cytosol] + Phosphate [cytosol]. L Glycinylglutamine  Gly Gln  transport via ABC system  periplasm, encoded by k141_221_10 and k141_221_12 and k141_221_7 and k141_221_8 and k141_221_9.
- ATP [cytosol] + L glycinylglutamate [periplasm] + H2O [cytosol] => ADP [cytosol] + L glycinylglutamate [cytosol] + H+ [cytosol] + Phosphate [cytosol]. L Glycinylglutamate  Gly Glu  transport via ABC system  periplasm, encoded by k141_221_10 and k141_221_12 and k141_221_7 and k141_221_8 and k141_221_9.
- ATP [cytosol] + Glycylglycine [periplasm] + H2O [cytosol] => ADP [cytosol] + Glycylglycine [cytosol] + H+ [cytosol] + Phosphate [cytosol]. L Glycinilglycine  Gly Gly  transport via ABC system  periplasm, encoded by k141_221_10 and k141_221_12 and k141_221_7 and k141_221_8 and k141_221_9.
- ATP [cytosol] + L Glycinylmethionine [periplasm] + H2O [cytosol] => ADP [cytosol] + L Glycinylmethionine [cytosol] + H+ [cytosol] + Phosphate [cytosol]. L Glycinylmethionine  Gly Met  transport via ABC system  periplasm, encoded by k141_221_10 and k141_221_12 and k141_221_7 and k141_221_8 and k141_221_9.
- ATP [cytosol] + Glycylphenylalanine [periplasm] + H2O [cytosol] => ADP [cytosol] + Glycylphenylalanine [cytosol] + H+ [cytosol] + Phosphate [cytosol]. L Glycinilphenylalanin  Gly Phe  transport via ABC system  periplasm, encoded by k141_221_10 and k141_221_12 and k141_221_7 and k141_221_8 and k141_221_9.
- ATP [cytosol] + L glycinylserine [periplasm] + H2O [cytosol] => ADP [cytosol] + L glycinylserine [cytosol] + H+ [cytosol] + Phosphate [cytosol]. L Glycinylserine  Gly Ser  transport via ABC system  periplasm, encoded by k141_221_10 and k141_221_12 and k141_221_7 and k141_221_8 and k141_221_9.
- ATP [cytosol] + H2O [cytosol] + L histidinylglycine [periplasm] => ADP [cytosol] + H+ [cytosol] + L histidinylglycine [cytosol] + Phosphate [cytosol]. L Histidinylglycine  His Gly  transport via ABC system  periplasm, encoded by k141_221_10 and k141_221_12 and k141_221_7 and k141_221_8 and k141_221_9.
- ATP [cytosol] + H2O [cytosol] + L histidinylhistidine [periplasm] => ADP [cytosol] + H+ [cytosol] + L histidinylhistidine [cytosol] + Phosphate [cytosol]. L Histidinylhistidine  His His  transport via ABC system  periplasm, encoded by k141_221_10 and k141_221_12 and k141_221_7 and k141_221_8 and k141_221_9.
- ATP [cytosol] + H2O [cytosol] + Leucylleucine [periplasm] => ADP [cytosol] + H+ [cytosol] + Leucylleucine [cytosol] + Phosphate [cytosol]. L leucylleucine  leuleu  transport via ABC system  periplasm, encoded by k141_221_10 and k141_221_12 and k141_221_7 and k141_221_8 and k141_221_9.
- ATP [cytosol] + H2O [cytosol] + Phenylacetaldehyde [periplasm] => ADP [cytosol] + H+ [cytosol] + Phenylacetaldehyde [cytosol] + Phosphate [cytosol]. Phenylacetaldehyde transport via ABC system  periplasm, encoded by k141_19_6.
- ATP [cytosol] + H2O [cytosol] + Phenethylamine [periplasm] => ADP [cytosol] + H+ [cytosol] + Phenethylamine [cytosol] + Phosphate [cytosol]. Phenyl ethylamine transport via ABC system  periplasm, encoded by k141_19_6.
- ATP [cytosol] + H2O [cytosol] + Siroheme [periplasm] => ADP [cytosol] + H+ [cytosol] + Phosphate [cytosol] + Siroheme [cytosol]. Siroheme transport via ABC system  periplasm to cytosol, encoded by k141_137_10 and k141_137_11 and k141_137_6 and k141_264_8.
- ATP [cytosol] + H2O [cytosol] + Urea [periplasm] => ADP [cytosol] + H+ [cytosol] + Phosphate [cytosol] + Urea [cytosol]. Urea transport via ABC system (periplasm), encoded by k141_156_113 and k141_156_114 and k141_156_116. Rhea 32803, 32804; MetaNetX MNXR105155.
- ATP [cytosol] + H2O [cytosol] + Pentanesulfonate [periplasm] => ADP [cytosol] + H+ [cytosol] + Pentanesulfonate [cytosol] + Phosphate [cytosol]. Pentanesulfonate transport via ABC system  periplasm, encoded by (k141_19_25 and k141_19_26 and k141_19_28) or (k141_237_20 and k141_237_21 and k141_237_22). MetaNetX MNXR105297.